# Cardiolipin Biosynthesis CL(12:0/i-16:0/20:0/i-20:0) (SMP0268618)

Organism: Mus musculus
Category: Metabolite Pathway / Metabolic

## Summary
Cardiolipin (CL) is an important component of the inner mitochondrial membrane where it constitutes about 20% of the total lipid composition. It is essential for the optimal function of numerous enzymes that are involved in mitochondrial energy metabolism (Wikipedia). Cardiolipin biosynthesis occurs mainly in the mitochondria, but there also exists an alternative synthesis route for CDP-diacylglycerol that takes place in the endoplasmic reticulum. This second route may supplement this pathway. All membrane-localized enzymes are coloured dark green in the image. First, dihydroxyacetone phosphate (or glycerone phosphate) from glycolysis is used by the cytosolic enzyme glycerol-3-phosphate dehydrogenase [NAD(+)] to synthesize sn-glycerol 3-phosphate. Second, the mitochondrial outer membrane enzyme glycerol-3-phosphate acyltransferase esterifies an acyl-group to the sn-1 position of sn-glycerol 3-phosphate to form 1-acyl-sn-glycerol 3-phosphate (lysophosphatidic acid or LPA). Third, the enzyme 1-acyl-sn-glycerol-3-phosphate acyltransferase converts LPA into phosphatidic acid (PA or 1,2-diacyl-sn-glycerol 3-phosphate) by esterifying an acyl-group to the sn-2 position of the glycerol backbone. PA is then transferred to the inner mitochondrial membrane to continue cardiolipin synthesis. Fourth, magnesium-dependent phosphatidate cytidylyltransferase catalyzes the conversion of PA into CDP-diacylglycerol. Fifth, CDP-diacylglycerol--glycerol-3-phosphate 3-phosphatidyltransferase synthesizes phosphatidylglycerophosphate (PGP). Sixth, phosphatidylglycerophosphatase and protein-tyrosine phosphatase dephosphorylates PGP to form phosphatidylglycerol (PG). Last, cardiolipin synthase catalyzes the synthesis of cardiolipin by transferring a phosphatidyl group from a second CDP-diacylglycerol to PG. It requires a divalent metal cation cofactor.

## References
PMID 3027100, PMID 3755721, PMID 3015943, PMID 1721057, PMID 16682971, PMID 16141072